bin15.fa_assembly.RAST.mdl (vicru93/Community-scale-metabolic-modelling-in-AD): genome-scale metabolic model of an organism or community that the file does not name
File bin15.fa_assembly.RAST.mdl.xml in the GitHub repository vicru93/Community-scale-metabolic-modelling-in-AD.

The model has 876 reactions, 883 metabolites and 810 genes. Metabolites by compartment: cytosol 794, extracellular space 89.
The model file names no subsystems; reactions are grouped by the subsystem or pathway that their identifiers have in BiGG, VMH, KEGG or MetaCyc, so a group may be only a fragment of its pathway.

Subsystems (reactions, genes):
- Reactions with no subsystem: 91, 238
- Exchange and demand reactions: 91, 0
- Glycerophospholipid metabolism: 68, 13
- Transport: 52, 59
- Purine metabolism: 50, 59
- Pyrimidine metabolism: 43, 49
- Fatty acid biosynthesis: 34, 28
- Arginine and proline metabolism: 18, 29
- Porphyrin and chlorophyll metabolism: 18, 3
- Glycine, serine and threonine metabolism: 16, 37
- Glycolysis / Gluconeogenesis: 15, 32
- Histidine metabolism: 14, 11
- Alanine, aspartate and glutamate metabolism: 14, 20
- Fatty acid elongation: 12, 2
- Lipopolysaccharide biosynthesis: 12, 5
- Nicotinate and nicotinamide metabolism: 11, 13
- Folate biosynthesis: 10, 14
- Cysteine and methionine metabolism: 10, 23
- Inorganic Ion Transport and Metabolism: 10, 7
- Lysine biosynthesis: 10, 7
- Ubiquinone and other terpenoid-quinone biosynthesis: 10, 1
- Terpenoid backbone biosynthesis: 9, 10
- One carbon pool by folate: 9, 11
- Transport, extracellular: 9, 6
- Starch and sucrose metabolism: 8, 13
- Transport, Inner Membrane: 8, 34
- Phenylalanine, tyrosine and tryptophan biosynthesis: 7, 5
- Cell Envelope Biosynthesis: 7, 7
- Pantothenate and CoA biosynthesis: 7, 6
- Amino sugar and nucleotide sugar metabolism: 7, 12
- Cofactor and Prosthetic Group Biosynthesis: 7, 2
- Peptidoglycan biosynthesis: 6, 6
- Glyoxylate and dicarboxylate metabolism: 6, 14
- Galactose metabolism: 6, 6
- Murein Recycling: 6, 8
- Valine, leucine and isoleucine degradation: 6, 5
- Pentose phosphate pathway: 6, 18
- Pyruvate metabolism: 6, 16
- biotin biosynthesis I: 6, 8
- Valine, leucine and isoleucine biosynthesis: 5, 0
- Nitrogen metabolism: 4, 2
- Alternate Carbon Metabolism: 4, 8
- Fructose and mannose metabolism: 4, 6
- superpathway of chorismate metabolism: 4, 1
- Butanoate metabolism: 4, 16
- Lysine degradation: 4, 8
- Propanoate metabolism: 4, 12
- Methane metabolism: 3, 4
- Oxidative Phosphorylation: 3, 3
- Carbon fixation in photosynthetic organisms: 3, 6
- D-Alanine metabolism: 3, 6
- Vitamin B6 metabolism: 3, 4
- Citrate cycle (TCA cycle): 3, 10
- D-Glutamine and D-glutamate metabolism: 3, 4
- Transport, Outer Membrane Porin: 3, 0
- Amino Acid Metabolism: 2, 4
- Cysteine Metabolism: 2, 6
- Taurine and hypotaurine metabolism: 2, 4
- Inositol phosphate metabolism: 2, 2
- Fatty Acid Degradation: 2, 2
- Riboflavin metabolism: 2, 1
- Lipoic acid metabolism: 2, 2
- Murein Biosynthesis: 2, 4
- Biotin metabolism: 2, 1
- C5-Branched dibasic acid metabolism: 2, 4
- Streptomycin biosynthesis: 2, 4
- Tryptophan metabolism: 2, 4
- Fatty acid activation: 2, 6
- Glutathione metabolism: 2, 2
- Phenylalanine metabolism: 2, 2
- Citric Acid Cycle: 2, 6
- Thiamine metabolism: 2, 2
- long-chain fatty acid activation: 2, 6
- Nucleotide Salvage Pathway: 2, 2
- Glycerolipid metabolism: 2, 4
- bis(guanylyl molybdenum cofactor) biosynthesis: 2, 2
- Transport, Nuclear: 2, 0
- Biosynthesis of siderophore group nonribosomal peptides: 1, 2
- Benzoate degradation: 1, 3
- Pentose and glucuronate interconversions: 1, 2
- (aminomethyl)phosphonate degradation: 1, 2
- Selenoamino acid metabolism: 1, 4
- Purine and Pyrimidine Biosynthesis: 1, 2
- superoxide radicals degradation: 1, 2
- rubber biosynthesis: 1, 2
- glycerol degradation V: 1, 2
- heterolactic fermentation: 1, 2
- aerobic respiration I (cytochrome c): 1, 1
- Sulfur metabolism: 1, 2
- Selenocompound metabolism: 1, 1
- Nucleotide Metabolism: 1, 2
- Transport, periplasmatic: 1, 2
- beta-Alanine metabolism: 1, 4
- Aminobenzoate degradation: 1, 2
- 9-decynoate biosynthesis: 1, 4
- sedoheptulose bisphosphate bypass: 1, 2
- cytidylyl molybdenum cofactor biosynthesis: 1, 2
- pyruvate fermentation to acetate and lactate I: 1, 2
- S-methyl-5'-thioadenosine degradation III: 1, 2
- ATP biosynthesis: 1, 16
- guanylyl molybdenum cofactor biosynthesis: 1, 2
- Entner-Doudoroff pathway III (semi-phosphorylative): 1, 4
- thioredoxin pathway: 1, 2
- thiazole biosynthesis I (facultative anaerobic bacteria): 1, 2
- glycogen degradation I: 1, 2
- thiazole component of thiamine diphosphate biosynthesis I: 1, 10
- Transport, Vacuolar: 1, 0
- aminopropanol phosphate biosynthesis II: 1, 0
- L-lysine degradation VII: 1, 0
- superpathway of (Kdo)2-lipid A biosynthesis: 1, 0
- Methionine Metabolism: 1, 0
- iron reduction and absorption: 1, 0
- Valine, leucine, and isoleucine metabolism: 1, 0
- L-lysine biosynthesis I: 1, 0
- Teichoic acid biosynthesis: 1, 0
- Fatty Acid Metabolism: 1, 0
- Fatty acid synthesis: 1, 0

Biomass reaction GramNegativeBiomass: 0.0121667 DNA + 0.544167 Protein + 0.191167 mRNA + 0.00160004 CoA + 0.00160004 ACP + 0.00160004 NAD + 0.00160004 NADP + 0.00160004 K+ + 0.00160004 Mg + 0.00160004 fe3 + 0.00160004 Ca2+ + 0.00160004 Cl- + 0.00160004 Co2+ + 0.00160004 Cu2+ + 0.00160004 FAD + 0.00160004 Fe2+ + 0.00160004 Mn2+ + 0.00160004 Sulfate + 0.00160004 Zn2+ + 0.00160004 Pyridoxal phosphate + 0.00160004 Riboflavin + 0.00160004 S-Adenosyl-L-methionine + 0.00160004 10-Formyltetrahydrofolate + 0.00160004 Tetrahydrofolate + 0.00160004 5-Methyltetrahydrofolate + 0.00160004 GSH + 0.00160004 Heme + 0.00160004 Siroheme + 0.00160004 Spermidine + 0.00160004 Putrescine + 0.00160004 TPP + 0.00160004 Ubiquinone-8 + 0.00160004 2-Demethylmenaquinone 8 + 0.00160004 Menaquinone 8 + 0.00160004 Calomide + 0.0248035 Stearoylcardiolipin (B. subtilis) + 0.0248035 Phosphatidylglycerol dioctadecanoyl + 0.0248035 phosphatidylethanolamine dioctadecanoyl + 0.0320793 Lauroyl-KDO2-lipid IV(A) + 0.0320793 Bactoprenyl diphosphate + 0.0320793 Peptidoglycan polymer (n subunits) + 40 ATP + 40 H2O => 0.00160004 apo-ACP + 39.9984 Phosphate + 0.00160004 Dimethylbenzimidazole + 0.00160004 Cobinamide + 0.0320793 Peptidoglycan polymer (n-1 subunits) + 40 ADP + 40 H+ + Biomass